One subsystem of Gut microbiome atlas model msp_0190, a genome-scale metabolic model of Bacteroides sp. CAG:530 (metagenomic species pangenome msp_0190): 3 reactions.
The model file names no subsystems; reactions are grouped by the subsystem or pathway that their identifiers have in BiGG, VMH, KEGG or MetaCyc, so a group may be only a fragment of its pathway.

1. 4-Carboxymuconolactone carboxy-lyase, EC 4.1.1.44
   H+ + 4-Carboxymuconolactone <-> CO2 + 3-oxoadipate-enol-lactone  (cytosol)

2. benzoate 1,2-dioxygenase, EC 1.14.12.10
   NADH + O2 + H+ + Benzoate -> NAD + cis-1,2-dihydroxybenzoate  (cytosol)

3. rxn03898, EC 1.14.12.10
   NADPH + O2 + H+ + Benzoate -> NADP + cis-1,2-dihydroxybenzoate  (cytosol)

Subsystem: Benzoate degradation